One subsystem of Cecum.out.p_ctg.gfa.seq.fa.len.circular.fa.120 (ParkinsonLab/ChickenGIT_modeling), a genome-scale metabolic model of an organism or community that the file does not name: 22 reactions and 1 gene.

1. Ethanol:NAD+ oxidoreductase, EC 1.1.1.1
   NAD + Ethanol <-> H+ + Acetaldehyde + NADH  (cytosol)
   Genes: Cecum_out_p_ctg_gfa_seq_fa_len_circular__975947_978526

2. Acetaldehyde:NAD+ oxidoreductase, EC 1.2.1.3, 1.1.1.70
   H2O + NAD + Acetaldehyde -> 2 H+ + NADH + Acetate  (cytosol)
   Genes: Cecum_out_p_ctg_gfa_seq_fa_len_circular__975947_978526

3. 3-aminopropanal:NAD+ oxidoreductase, EC 1.2.1.3, 1.1.1.70
   2 H+ + NADH + beta-Alanine <-> H2O + NAD + 3-Aminopropanal  (cytosol)
   Genes: Cecum_out_p_ctg_gfa_seq_fa_len_circular__975947_978526

4. Glycerol:NAD+ oxidoreductase, EC 1.1.1.1
   NAD + Glycerol <-> H+ + NADH + D-Glyceraldehyde  (cytosol)
   Genes: Cecum_out_p_ctg_gfa_seq_fa_len_circular__975947_978526

5. Retinol:NAD+ oxidoreductase, EC 1.1.1.1
   NAD + Retinol <-> H+ + NADH + Retinal  (cytosol)
   Genes: Cecum_out_p_ctg_gfa_seq_fa_len_circular__975947_978526

6. Propane-1,3-diol:NAD+ 1-oxidoreductase, EC 1.1.1.1
   H+ + NADH + Propanal <-> NAD + Optal  (cytosol)
   Genes: Cecum_out_p_ctg_gfa_seq_fa_len_circular__975947_978526

7. Phenylethylalcohol:NAD+ oxidoreductase, EC 1.1.1.1
   NAD + 2-phenylethanol <-> H+ + NADH + alpha-Tolualdehyde  (cytosol)
   Genes: Cecum_out_p_ctg_gfa_seq_fa_len_circular__975947_978526

8. 3,4-Dihydroxyphenylacetaldehyde:NAD+ oxidoreductase, EC 1.2.1.3, 1.1.1.70
   H2O + NAD + Protocatechuatealdehyde <-> 2 H+ + NADH + Homoprotocatechuate  (cytosol)
   Genes: Cecum_out_p_ctg_gfa_seq_fa_len_circular__975947_978526

9. 4-Hydroxyphenylethanol:NAD+ oxidoreductase, EC 1.1.1.1
   NAD + Tyrosol <-> H+ + NADH + 4-Hydroxyphenylacetaldehyde  (cytosol)
   Genes: Cecum_out_p_ctg_gfa_seq_fa_len_circular__975947_978526

10. rxn03282, EC 1.1.1.1
   NAD + 5beta-Cholestane-3alpha,7alpha,26-triol <-> H+ + NADH + 3alpha,7alpha-Dihydroxy-5beta-cholestan-26-al  (cytosol)
   Genes: Cecum_out_p_ctg_gfa_seq_fa_len_circular__975947_978526

11. 3,4-Dihydroxyphenylethyleneglycol:NAD+ oxidoreductase, EC 1.1.1.1
   NAD + 3,4-Dihydroxyphenylethyleneglycol <-> H+ + NADH + 3,4-Dihydroxymandelaldehyde  (cytosol)
   Genes: Cecum_out_p_ctg_gfa_seq_fa_len_circular__975947_978526

12. 3,4-Dihydroxymandelaldehyde:NAD+ oxidoreductase, EC 1.2.1.3, 1.1.1.70
   H2O + NAD + 3,4-Dihydroxymandelaldehyde <-> 2 H+ + NADH + Dihydroxymandelic acid  (cytosol)
   Genes: Cecum_out_p_ctg_gfa_seq_fa_len_circular__975947_978526

13. 3-Methoxy-4-hydroxyphenylglycolaldehyde:NAD+ oxidoreductase, EC 1.2.1.3, 1.1.1.70
   H2O + NAD + 3-Methoxy-4-hydroxyphenylglycolaldehyde <-> 2 H+ + NADH + Vanillylmandelic acid  (cytosol)
   Genes: Cecum_out_p_ctg_gfa_seq_fa_len_circular__975947_978526

14. 3-Methylbutanol:NAD(P) oxidoreductase, EC 1.1.1.1
   NAD + Isoamyl alcohol <-> H+ + NADH + 3-Methylbutanal  (cytosol)
   Genes: Cecum_out_p_ctg_gfa_seq_fa_len_circular__975947_978526

15. 1-hydroxymethylnaphthalene:NAD+ oxidoreductase, EC 1.1.1.1
   NAD + 1-Naphthalenemethanol <-> H+ + NADH + 1-Naphthaldehyde  (cytosol)
   Genes: Cecum_out_p_ctg_gfa_seq_fa_len_circular__975947_978526

16. (2-naphthyl)methanol:NAD+ oxidoreductase, EC 1.1.1.1
   NAD + (2-Naphthyl)methanol <-> H+ + NADH + 2-Naphthaldehyde  (cytosol)
   Genes: Cecum_out_p_ctg_gfa_seq_fa_len_circular__975947_978526

17. Trichloroethanol:NAD+ oxidoreductase, EC 1.1.1.1
   H+ + NADH + Chloral hydrate -> H2O + NAD + Trichloroethanol  (cytosol)
   Genes: Cecum_out_p_ctg_gfa_seq_fa_len_circular__975947_978526

18. alcophosphamide:NAD+ oxidoreductase, EC 1.1.1.1
   H+ + NADH + Aldophosphamide <-> NAD + Alcophosphamide  (cytosol)
   Genes: Cecum_out_p_ctg_gfa_seq_fa_len_circular__975947_978526

19. 2-phenyl-1,3-propanediol monocarbamate:NAD+ oxidoreductase, EC 1.1.1.1
   NAD + 2-Phenyl-1,3-propanediol monocarbamate <-> H+ + NADH + 3-Carbamoyl-2-phenylpropionaldehyde  (cytosol)
   Genes: Cecum_out_p_ctg_gfa_seq_fa_len_circular__975947_978526

20. 4-hydroxy-5-phenyltetrahydro-1,3-oxazin-2-one:NAD+ oxidoreductase, EC 1.1.1.1
   NAD + 4-Hydroxy-5-phenyltetrahydro-1,3-oxazin-2-one <-> H+ + NADH + 5-Phenyl-1,3-oxazinane-2,4-dione  (cytosol)
   Genes: Cecum_out_p_ctg_gfa_seq_fa_len_circular__975947_978526

21. trans-3-Chloro-2-propene-1-ol:NAD+ oxidoreductase, EC 1.1.1.1
   NAD + trans-3-Chloro-2-propene-1-ol <-> H+ + NADH + 3-Chloroallyl aldehyde  (cytosol)
   Genes: Cecum_out_p_ctg_gfa_seq_fa_len_circular__975947_978526

22. cis-3-Chloro-2-propene-1-ol:NAD+ oxidoreductase, EC 1.1.1.1
   NAD + cis-3-Chloro-2-propene-1-ol <-> H+ + NADH + cis-3-Chloroallyl aldehyde  (cytosol)
   Genes: Cecum_out_p_ctg_gfa_seq_fa_len_circular__975947_978526

Subsystem: L-tryptophan degradation V (side chain pathway)